Cardiolipin Biosynthesis CL(11:0/17:0/i-20:0/25:0) (SMP0185074)

Organism: Homo sapiens
Category: Metabolite Pathway / Metabolic

Summary:
Cardiolipin (CL) is an important component of the inner mitochondrial membrane where it constitutes about 20% of the total lipid composition. It is essential for the optimal function of numerous enzymes that are involved in mitochondrial energy metabolism (Wikipedia). Cardiolipin biosynthesis occurs mainly in the mitochondria, but there also exists an alternative synthesis route for CDP-diacylglycerol that takes place in the endoplasmic reticulum. This second route may supplement this pathway. All membrane-localized enzymes are coloured dark green in the image. First, dihydroxyacetone phosphate (or glycerone phosphate) from glycolysis is used by the cytosolic enzyme glycerol-3-phosphate dehydrogenase [NAD(+)] to synthesize sn-glycerol 3-phosphate. Second, the mitochondrial outer membrane enzyme glycerol-3-phosphate acyltransferase esterifies an acyl-group to the sn-1 position of sn-glycerol 3-phosphate to form 1-acyl-sn-glycerol 3-phosphate (lysophosphatidic acid or LPA). Third, the enzyme 1-acyl-sn-glycerol-3-phosphate acyltransferase converts LPA into phosphatidic acid (PA or 1,2-diacyl-sn-glycerol 3-phosphate) by esterifying an acyl-group to the sn-2 position of the glycerol backbone. PA is then transferred to the inner mitochondrial membrane to continue cardiolipin synthesis. Fourth, magnesium-dependent phosphatidate cytidylyltransferase catalyzes the conversion of PA into CDP-diacylglycerol. Fifth, CDP-diacylglycerol--glycerol-3-phosphate 3-phosphatidyltransferase synthesizes phosphatidylglycerophosphate (PGP). Sixth, phosphatidylglycerophosphatase and protein-tyrosine phosphatase dephosphorylates PGP to form phosphatidylglycerol (PG). Last, cardiolipin synthase catalyzes the synthesis of cardiolipin by transferring a phosphatidyl group from a second CDP-diacylglycerol to PG. It requires a divalent metal cation cofactor.

References:
PMID 16678169, PMID 21173190, PMID 22409430, PMID 18238778, PMID 16460752, PMID 24549054, PMID 7772607, PMID 14702039, PMID 17974005